One subsystem of BiGGr 562_59215, a genome-scale metabolic model of Escherichia coli (genome 562.59215): 12 reactions and 13 genes.
The model file names no subsystems; reactions are grouped by the subsystem or pathway that their identifiers have in BiGG, VMH, KEGG or MetaCyc, so a group may be only a fragment of its pathway.

1. glucose 6-phosphate dehydrogenase, EC 1.1.1.363, 1.1.1.49
   D-glucopyranose 6-phosphate(2-) + NADP(3-) <=> 6-O-phosphonato-D-glucono-1,5-lactone(2-) + hydron + NADPH(4-)  (cytosol)
   Genes: OOONHCIN_01591

2. 6-phosphogluconolactonase, EC 3.1.1.31
   6-O-phosphonato-D-glucono-1,5-lactone(2-) + water => 6-phosphonatooxy-D-gluconate + hydron  (cytosol)
   Genes: OOONHCIN_02770

3. 6-phosphogluconate dehydratase, EC 4.2.1.12
   6-phosphonatooxy-D-gluconate => 2-dehydro-3-deoxy-6-phosphonato-D-gluconate(3-) + water  (cytosol)
   Genes: OOONHCIN_01592

4. 2-dehydro-3-deoxy-phosphogluconate aldolase, EC 4.1.2.14, 4.1.2.55
   2-dehydro-3-deoxy-6-phosphonato-D-gluconate(3-) => glyceraldehyde 3-phosphate(2-) + pyruvate  (cytosol)
   Genes: OOONHCIN_01593

5. transaldolase, EC 2.2.1.2
   glyceraldehyde 3-phosphate(2-) + sedoheptulose 7-phosphate(2-) <=> D-erythrose 4-phosphate(2-) + beta-D-fructofuranose 6-phosphate(2-)  (cytosol)
   Genes: OOONHCIN_03642 or OOONHCIN_00723

6. Sedoheptulose 1,7-bisphosphate D-glyceraldehyde-3-phosphate-lyase, EC 4.1.2, 4.1.2.13
   sedoheptulose 1,7-bisphosphate(4-) <=> glycerone phosphate(2-) + D-erythrose 4-phosphate(2-)  (cytosol)
   Genes: OOONHCIN_00096

7. transketolase, EC 2.2.1.1
   D-erythrose 4-phosphate(2-) + D-xylulose 5-phosphate(2-) <=> beta-D-fructofuranose 6-phosphate(2-) + glyceraldehyde 3-phosphate(2-)  (cytosol)
   Genes: OOONHCIN_00110 or OOONHCIN_00722

8. transketolase, EC 2.2.1.1
   D-ribofuranose 5-phosphate(2-) + D-xylulose 5-phosphate(2-) <=> glyceraldehyde 3-phosphate(2-) + sedoheptulose 7-phosphate(2-)  (cytosol)
   Genes: OOONHCIN_00110 or OOONHCIN_00722

9. phosphofructokinase (s7p), EC 2.7.1, 2.7.1.11
   ATP(4-) + sedoheptulose 7-phosphate(2-) => ADP(3-) + hydron + sedoheptulose 1,7-bisphosphate(4-)  (cytosol)
   Genes: OOONHCIN_04693

10. phosphogluconate dehydrogenase, EC 1.1.1.351, 1.1.1.44
   6-phosphonatooxy-D-gluconate + NADP(3-) => carbon dioxide + NADPH(4-) + D-ribulose 5-phosphate(2-)  (cytosol)
   Genes: OOONHCIN_01301

11. ribulose 5-phosphate 3-epimerase, EC 5.1.3.1
   D-ribulose 5-phosphate(2-) <=> D-xylulose 5-phosphate(2-)  (cytosol)
   Genes: OOONHCIN_04119

12. ribose-5-phosphate isomerase, EC 5.3.1.6
   D-ribofuranose 5-phosphate(2-) <=> D-ribulose 5-phosphate(2-)  (cytosol)
   Genes: OOONHCIN_00084

Genes: OOONHCIN_04693, OOONHCIN_01593, OOONHCIN_02770, OOONHCIN_04119, OOONHCIN_03642, OOONHCIN_00723, OOONHCIN_00110, OOONHCIN_00722, OOONHCIN_01592, OOONHCIN_01301, OOONHCIN_01591, OOONHCIN_00096, OOONHCIN_00084

Subsystem: Pentose phosphate pathway